One subsystem of NT5022 (franciscozorrilla/melanie_screen_GEMs), a genome-scale metabolic model of an organism or community that the file does not name: 11 reactions and 9 genes.
The model file names no subsystems; reactions are grouped by the subsystem or pathway that their identifiers have in BiGG, VMH, KEGG or MetaCyc, so a group may be only a fragment of its pathway.

- Allantoate + H2O <-> (-)-Ureidoglycolate + Urea in the cytosol. Allantoate amidinohydrolase  reversible (EC 3.5.3.4), no gene assigned.
- ATP + Alpha-D-Ribose 5-phosphate <-> AMP + H+ + 5-Phospho-alpha-D-ribose 1-diphosphate in the cytosol. Phosphoribosylpyrophosphate synthetase (EC 2.7.6.1), encoded by NZ_CP028341_1_1075.
- ATP + 5-Phospho-alpha-D-ribose 1-diphosphate -> Diphosphate + 1-(5-Phosphoribosyl)-ATP in the cytosol. ATP phosphoribosyltransferase (EC 2.4.2.17), encoded by NZ_CP028341_1_894.
- H2O + 1-(5-Phosphoribosyl)-ATP -> H+ + Diphosphate + 1-(5-Phosphoribosyl)-AMP in the cytosol. Phosphoribosyl-ATP pyrophosphatase (EC 3.6.1.31), encoded by NZ_CP028341_1_893.
- H2O + 1-(5-Phosphoribosyl)-AMP -> 1-(5-Phosphoribosyl)-5-[(5-phosphoribosylamino)methylideneamino]imidazole-4-carboxamide in the cytosol. Phosphoribosyl-AMP cyclohydrolase (EC 3.5.4.19), encoded by NZ_CP028341_1_887.
- 1-(5-Phosphoribosyl)-5-[(5-phosphoribosylamino)methylideneamino]imidazole-4-carboxamide <-> 5-[(5-phospho-1-deoxyribulos-1-ylamino)methylideneamino]-1-(5-phosphoribosyl)imidazole-4-carboxamide in the cytosol. 1-(5-phosphoribosyl)-5-[(5-phosphoribosylamino)methylideneamino)imidazole-4-carboxamide isomerase (EC 5.3.1.16), encoded by NZ_CP028341_1_1353.
- L-Glutamine + 5-[(5-phospho-1-deoxyribulos-1-ylamino)methylideneamino]-1-(5-phosphoribosyl)imidazole-4-carboxamide -> 5-Amino-1-(5-Phospho-D-ribosyl)imidazole-4-carboxamide + D-erythro-1-(Imidazol-4-yl)glycerol 3-phosphate + L-Glutamate + H+ in the cytosol. Imidazole-glycerol-3-phosphate synthase (EC 4.1.3.-), encoded by NZ_CP028341_1_886.
- D-erythro-1-(Imidazol-4-yl)glycerol 3-phosphate -> H2O + 3-(Imidazol-4-yl)-2-oxopropyl phosphate in the cytosol. Imidazoleglycerol-phosphate dehydratase (EC 4.2.1.19), encoded by NZ_CP028341_1_1356.
- L-Glutamate + 3-(Imidazol-4-yl)-2-oxopropyl phosphate -> 2-Oxoglutarate + L-Histidinol phosphate in the cytosol. Histidinol-phosphate transaminase (EC 2.6.1.9), encoded by NZ_CP028341_1_1357.
- H2O + L-Histidinol phosphate -> L-Histidinol + Phosphate in the cytosol. Histidinol-phosphatase (EC 3.1.3.15), no gene assigned.
- H2O + L-Histidinol + 2 Nicotinamide adenine dinucleotide -> 3 H+ + L-Histidine + 2 Nicotinamide adenine dinucleotide - reduced in the cytosol. Histidinol dehydrogenase (EC 1.1.1.23), encoded by NZ_CP028341_1_1358.

Subsystem: Histidine metabolism